# 2-Acyl-sn-glycero-3-phosphoethanolamine (N-C18:0) metabolism (SMP0696928)

Organism: Helicobacter pullorum MIT 98-5489
Category: Metabolite Pathway / Metabolic
Propagated by homology from SMP0653520

## Summary
The metabolism of 1-Acyl-sn-glycero-3-phosphoethanolamine compounds represents a tightly coordinated sequence of biosynthetic and degradative processes that connect lipid metabolism with central carbon pathways such as glycolysis. The pathway typically begins with the formation of glycerol 3-phosphate, generated through the NADPH-dependent reduction of dihydroxyacetone phosphate (DHAP) by glycerol-3-phosphate dehydrogenase, linking the lipid pathway to glycolytic intermediates. This glycerol 3-phosphate then serves as a foundational scaffold for phospholipid biosynthesis. In the first acylation step, glycerol-3-phosphate acyltransferase transfers an acyl group from a corresponding acyl-CoA (such as lauroyl-, myristoyl-, or palmitoyl-CoA) to the sn-1 position, producing a lysophosphatidic acid (LysoPA) species. A second acyl chain, typically unsaturated, is added at the sn-2 position by 1-acylglycerol-3-phosphate O-acyltransferase, forming a fully acylated phosphatidic acid (PA). This PA is then activated by CDP-diglyceride synthetase using cytidine triphosphate (CTP) to yield CDP-diacylglycerol (CDP-DG), a key intermediate in the biosynthesis of phospholipids. Through the action of phosphatidylserine synthase, L-serine is incorporated to form phosphatidylserine (PS), which is subsequently decarboxylated by phosphatidylserine decarboxylase to produce phosphatidylethanolamine (PE). This PE can then undergo N-acylation of its ethanolamine headgroup, catalyzed by phospholipase A1, which transfers an additional acyl group (often saturated) from an acyl-CoA to form 1-Acyl-sn-glycero-3-phosphoethanolamine (N-acyl-PE). At this point, the N-acyl-PE molecule may function as a membrane-associated signaling or structural lipid. However, it can also be routed back into central metabolism. Glycerophosphoryl diester phosphodiesterase hydrolyzes the compound to yield 1-acyl-sn-glycerol 3-phosphate, ethanolamine, and a proton. The liberated ethanolamine is further catabolized by ethanolamine ammonia-lyase, which converts it into acetaldehyde and ammonia. Acetaldehyde is then oxidized by acetaldehyde dehydrogenase in the presence of NAD⁺ and Coenzyme A to form acetyl-CoA, a core metabolic intermediate that feeds directly into the TCA cycle or glycolysis via the acetyl-CoA.